# Metabolic pathways - Leuresthes tenuis (California grunion) (part 3 of 8)
KEGG pathway ltu01100
Organism: Leuresthes tenuis (California grunion) (Eukaryotes > Animals > Fishes > other Teleostei)
Genes are placed on KEGG's reference pathway by orthology. The organism may not use every step.
Only part of this genome's gene assignments is listed here.

Glycolysis (Embden-Meyerhof pathway), glucose => pyruvate (module M00001, partly present)
(3) D-Fructose 6-phosphate <=> D-Fructose 1,6-bisphosphate. ATP + D-Fructose 6-phosphate <=> ADP + D-Fructose 1,6-bisphosphate (R00756, EC 2.7.1.11). Catalysed by 6-phosphofructokinase 1: 140268409, 140272002, pfkpa (140284721), pfkmb (140303521), pfkla (140319516).
(4) D-Fructose 1,6-bisphosphate <=> Glycerone phosphate + D-Glyceraldehyde 3-phosphate (R01068, EC 4.1.2.13). Catalysed by fructose-bisphosphate aldolase, class I: aldoab (140278141), aldocb (140279162), aldoca (140314146), aldob (140318123).
(5) Glycerone phosphate <=> D-Glyceraldehyde 3-phosphate. Reaction R01015 (tpi1a, 140316250), as in step 1 of module M00002.
(6) D-Glyceraldehyde 3-phosphate <=> 3-Phospho-D-glyceroyl phosphate. Reaction R01061 (140275116, gapdh), as in step 2 of module M00002.
(7) 3-Phospho-D-glyceroyl phosphate <=> 3-Phospho-D-glycerate. Reaction R01512 (pgk1), as in step 3 of module M00002.
(8) 3-Phospho-D-glycerate <=> 2-Phospho-D-glycerate. Reaction R01518 (pgam2, pgam1b, 140313046, bpgm), as in step 4 of module M00002.
(9) 2-Phospho-D-glycerate <=> Phosphoenolpyruvate. Reaction R00658 (eno4), as in step 5 of module M00002.
(10) Phosphoenolpyruvate <=> Pyruvate. Reaction R00200 (pkma, pkmb, pklr), as in step 6 of module M00002.

Cholesterol biosynthesis, FPP => cholesterol (module M00101, partly present)
(1) trans,trans-Farnesyl diphosphate <=> Presqualene diphosphate. 2 trans,trans-Farnesyl diphosphate <=> Diphosphate + Presqualene diphosphate (R00702, EC 2.5.1.21). Catalysed by farnesyl-diphosphate farnesyltransferase: fdft1 (140266732).
(2) Presqualene diphosphate <=> Squalene. Presqualene diphosphate + NADPH + H+ <=> Diphosphate + Squalene + NADP+ (R02872, EC 2.5.1.21). Catalysed by farnesyl-diphosphate farnesyltransferase: fdft1.
(3) Squalene <=> (S)-2,3-Epoxysqualene. Squalene + Oxygen + [Reduced NADPH---hemoprotein reductase] <=> (S)-2,3-Epoxysqualene + [Oxidized NADPH---hemoprotein reductase] + H2O (R02874, EC 1.14.14.17). Catalysed by squalene monooxygenase: sqlea (140316852).
(4) (S)-2,3-Epoxysqualene <=> Lanosterol (R03199, EC 5.4.99.7). Catalysed by lanosterol synthase: lss (140320132).
(5) Lanosterol <=> 4,4-Dimethyl-5alpha-cholesta-8,14,24-trien-3beta-ol. Reaction R05640.
(6) 4,4-Dimethyl-5alpha-cholesta-8,14,24-trien-3beta-ol <=> 14-Demethyllanosterol. 14-Demethyllanosterol + NADP+ <=> 4,4-Dimethyl-5alpha-cholesta-8,14,24-trien-3beta-ol + NADPH + H+ (R05639, EC 1.3.1.70). Catalysed by Delta14-sterol reductase: tm7sf2 (140279249); Delta14-sterol reductase (lamin-B receptor): lbr (140267362).
(7) 14-Demethyllanosterol <=> 4alpha-Methylzymosterol-4-carboxylate. 14-Demethyllanosterol + 6 Ferrocytochrome b5 + 3 Oxygen + 6 H+ <=> 4alpha-Methylzymosterol-4-carboxylate + 6 Ferricytochrome b5 + 4 H2O (R07509, EC 1.14.18.9). Catalysed by methylsterol monooxygenase: msmo1 (140305840).
(8) 4alpha-Methylzymosterol-4-carboxylate <=> 3-Keto-4-methylzymosterol. Reaction R07494.
(9) 3-Keto-4-methylzymosterol <=> 4alpha-Methylzymosterol. Reaction R07495.
(10) 4alpha-Methylzymosterol <=> 4alpha-Carboxy-5alpha-cholesta-8,24-dien-3beta-ol. 4alpha-Methylzymosterol + 6 Ferrocytochrome b5 + 3 Oxygen + 6 H+ <=> 4alpha-Carboxy-5alpha-cholesta-8,24-dien-3beta-ol + 6 Ferricytochrome b5 + 4 H2O (R12403, EC 1.14.18.9). Catalysed by methylsterol monooxygenase: msmo1.
(11) 4alpha-Carboxy-5alpha-cholesta-8,24-dien-3beta-ol <=> Zymosterone. Reaction R12404.
(12) Zymosterone <=> Zymosterol. Reaction R12405.
(13) Zymosterol <=> 5alpha-Cholest-8-en-3beta-ol. Zymosterol + NADPH + H+ <=> 5alpha-Cholest-8-en-3beta-ol + NADP+ (R07498, EC 1.3.1.72). Catalysed by Delta24-sterol reductase: dhcr24 (140312195).
(14) 5alpha-Cholest-8-en-3beta-ol <=> Lathosterol. Lathosterol <=> 5alpha-Cholest-8-en-3beta-ol (R03353, EC 5.3.3.5). Catalysed by cholestenol Delta-isomerase: ebp (140271464).
(15) Lathosterol <=> 7-Dehydrocholesterol. Reaction R07215.
(16) 7-Dehydrocholesterol <=> Cholesterol. Reaction R01451 or R01456.

Lysine degradation, lysine => saccharopine => acetoacetyl-CoA (module M00032, partly present)
(1) L-Lysine <=> N6-(L-1,3-Dicarboxypropyl)-L-lysine. N6-(L-1,3-Dicarboxypropyl)-L-lysine + NADP+ + H2O <=> L-Lysine + 2-Oxoglutarate + NADPH + H+ (R00716, EC 1.5.1.8). Catalysed by alpha-aminoadipic semialdehyde synthase: aass (140307528).
(2) N6-(L-1,3-Dicarboxypropyl)-L-lysine <=> L-2-Aminoadipate 6-semialdehyde. N6-(L-1,3-Dicarboxypropyl)-L-lysine + NAD+ + H2O <=> L-Glutamate + L-2-Aminoadipate 6-semialdehyde + NADH + H+ (R02313, EC 1.5.1.9). Catalysed by alpha-aminoadipic semialdehyde synthase: aass.
(3) L-2-Aminoadipate 6-semialdehyde <=> L-2-Aminoadipate. Reaction R03102 or R03103.
(4) L-2-Aminoadipate <=> 2-Oxoadipate. L-2-Aminoadipate + 2-Oxoglutarate <=> 2-Oxoadipate + L-Glutamate (R01939, EC 2.6.1.39). Catalysed by kynurenine/2-aminoadipate aminotransferase: aadat (140281980).
(5) 2-Oxoadipate + Enzyme N6-(lipoyl)lysine => [Dihydrolipoyllysine-residue succinyltransferase] S-glutaryldihydrolipoyllysine. 2-Oxoadipate + Enzyme N6-(lipoyl)lysine <=> [Dihydrolipoyllysine-residue succinyltransferase] S-glutaryldihydrolipoyllysine + CO2 (R01940, EC 1.2.4.-). Catalysed by 2-oxoadipate dehydrogenase E1 component: dhtkd1 (140307320). Alternatively: 2-Oxoadipate + Thiamin diphosphate <=> 4-Carboxy-1-hydroxybutyryl-ThPP + CO2 (R13166, EC 1.2.4.-). Catalysed by 2-oxoadipate dehydrogenase E1 component: dhtkd1. Then: 4-Carboxy-1-hydroxybutyryl-ThPP + Enzyme N6-(lipoyl)lysine <=> [Dihydrolipoyllysine-residue succinyltransferase] S-glutaryldihydrolipoyllysine + Thiamin diphosphate (R13167, EC 1.2.4.-). Catalysed by 2-oxoadipate dehydrogenase E1 component: dhtkd1.
(6) [Dihydrolipoyllysine-residue succinyltransferase] S-glutaryldihydrolipoyllysine => Glutaryl-CoA. Glutaryl-CoA + Enzyme N6-(dihydrolipoyl)lysine <=> CoA + [Dihydrolipoyllysine-residue succinyltransferase] S-glutaryldihydrolipoyllysine (R02571, EC 2.3.1.61). Catalysed by 2-oxoglutarate dehydrogenase E2 component (dihydrolipoamide succinyltransferase): 140266753, dlst.
- Alternative to steps 5-6: 2-Oxoadipate <=> Glutaryl-CoA. 2-Oxoadipate + CoA + NAD+ <=> Glutaryl-CoA + CO2 + NADH + H+ (R01933, EC 1.2.1.-). Catalysed by dihydrolipoyl dehydrogenase: dld; 2-oxoglutarate dehydrogenase E2 component (dihydrolipoamide succinyltransferase): 140266753, dlst; 2-oxoadipate dehydrogenase E1 component: dhtkd1.
(7) New starting compound: Enzyme N6-(dihydrolipoyl)lysine <=> Enzyme N6-(lipoyl)lysine. Reaction R07618 (dld), as in step 4 of module M00036.
(8) From the product of step 6: Glutaryl-CoA <=> Crotonoyl-CoA. Glutaryl-CoA + Electron-transferring flavoprotein <=> Crotonoyl-CoA + Reduced electron-transferring flavoprotein + CO2 (R02488, EC 1.3.8.6). Catalysed by glutaryl-CoA dehydrogenase: gcdhb (140273132), 140305520.
(9) Crotonoyl-CoA <=> (S)-3-Hydroxybutanoyl-CoA. Reaction R03026 (echs1, ehhadh, hadhab), as in step 26 of module M00087.
(10) (S)-3-Hydroxybutanoyl-CoA <=> Acetoacetyl-CoA. Reaction R01975 (hadh, ehhadh), as in step 27 of module M00087.

GPI-anchor biosynthesis, core oligosaccharide (module M00065, partly present)
(1) 1-Phosphatidyl-D-myo-inositol <=> (GlcNAc)1 (Ino-P)1. UDP-N-acetyl-D-glucosamine + 1-Phosphatidyl-D-myo-inositol <=> UDP + G00143 (R05916, EC 2.4.1.198). Catalysed by phosphatidylinositol N-acetylglucosaminyltransferase subunit A: piga (140319178); phosphatidylinositol N-acetylglucosaminyltransferase subunit H: pigh (140266827); phosphatidylinositol N-acetylglucosaminyltransferase subunit C: pigc (140312174); phosphatidylinositol N-acetylglucosaminyltransferase subunit Q: pigq (140273432); phosphatidylinositol N-acetylglucosaminyltransferase subunit P: pigp (140278130); dolichol phosphate-mannose biosynthesis regulatory protein: dpm2 (140276855).
(2) (GlcNAc)1 (Ino-P)1 <=> (GlcN)1 (Ino-P)1. G00143 + H2O <=> G00144 + Acetate (R05917, EC 3.5.1.89). Catalysed by N-acetylglucosaminylphosphatidylinositol deacetylase: pigl (140279831).
(3) (GlcN)1 (Ino-P)1 <=> (GlcN)1 (Ino(acyl)-P)1. Reaction R05918.
(4) (GlcN)1 (Ino(acyl)-P)1 <=> (GlcN)1 (Ino(acyl)-P)1 (Man)1. Dolichyl phosphate D-mannose + G00145 <=> Dolichyl phosphate + G00146 (R05919, EC 2.4.1.-). Catalysed by GPI mannosyltransferase 1 subunit X: pigx (140312207).
(5) (GlcN)1 (Ino(acyl)-P)1 (Man)1 <=> (GlcN)1 (Ino(acyl)-P)1 (Man)2. G00146 + Dolichyl phosphate D-mannose <=> G13128 + Dolichyl phosphate (R12350, EC 2.4.1.-). Catalysed by GPI mannosyltransferase 2: pigv (140316653).
(6) (GlcN)1 (Ino(acyl)-P)1 (Man)2 <=> (GlcN)1 (Ino(acyl)-P)1 (Man)2 (EtN)1 (P)1. G13128 + Phosphatidylethanolamine <=> G00148 + 1,2-Diacyl-sn-glycerol (R12351, EC 2.7.-.-). Catalysed by GPI ethanolamine phosphate transferase 1: pign (140284230).
(7) (GlcN)1 (Ino(acyl)-P)1 (Man)2 (EtN)1 (P)1 <=> (GlcN)1 (Ino(acyl)-P)1 (Man)3 (EtN)1 (P)1. Dolichyl phosphate D-mannose + G00148 <=> Dolichyl phosphate + G00149 (R05922, EC 2.4.1.-). Catalysed by GPI mannosyltransferase 3: pigb (140301862).
(8) (GlcN)1 (Ino(acyl)-P)1 (Man)3 (EtN)1 (P)1 <=> (GlcN)1 (Ino(acyl)-P)1 (Man)3 (EtN)2 (P)2. Phosphatidylethanolamine + G00149 <=> 1,2-Diacyl-sn-glycerol + G13044 (R08107, EC 2.7.-.-). Catalysed by GPI ethanolamine phosphate transferase 2/3 subunit F: pigf (140278463).
(9) (GlcN)1 (Ino(acyl)-P)1 (Man)3 (EtN)2 (P)2 <=> (GlcN)1 (Ino(acyl)-P)1 (Man)3 (EtN)3 (P)3. Phosphatidylethanolamine + G13044 <=> 1,2-Diacyl-sn-glycerol + G13152 (R12702, EC 2.7.-.-). Catalysed by GPI ethanolamine phosphate transferase 2/3 subunit F: pigf; ethanolamine phosphate transferase 2 subunit G: pigg (140318387).

O-glycan biosynthesis, mannose type (core M3) (module M00872, partly present)
(1) Dolichyl phosphate D-mannose + [Protein]-L-serine <=> (Man)1 (Ser/Thr)1. Reaction R07620.
(2) (Man)1 (Ser/Thr)1 <=> (GlcNAc)1 (Man)1 (Ser/Thr)1. UDP-N-acetyl-D-glucosamine + G13027 <=> UDP + G13087 (R11407, EC 2.4.1.312). Catalysed by protein O-mannose beta-1,4-N-acetylglucosaminyltransferase: pomgnt2 (140316903).
(3) (GlcNAc)1 (Man)1 (Ser/Thr)1 <=> O-mannose core M3. G13087 + UDP-N-acetyl-D-galactosamine <=> O-mannose core M3 + UDP (R12292, EC 2.4.1.313). Catalysed by beta-1,3-N-acetylgalactosaminyltransferase 2: b3galnt2 (140313243).
(4) O-mannose core M3 <=> Phospho-core M3. O-mannose core M3 + ATP <=> Phospho-core M3 + ADP (R12293, EC 2.7.1.183). Catalysed by glycoprotein-mannosyl O6-kinase: pomk (140277331).
(5) New starting compound: CTP + D-Ribitol 5-phosphate <=> CDP-ribitol. Reaction R02921.
(6) CDP-ribitol + Phospho-core M3 <=> (GalNAc)1 (GlcNAc)1 (Man)1 (Rib-ol)1 (P)2 (Ser/Thr)1. Phospho-core M3 + CDP-ribitol <=> G13093 + CMP (R12294, EC 2.7.8.-). Catalysed by fukutin: fktn (140276866).
(7) (GalNAc)1 (GlcNAc)1 (Man)1 (Rib-ol)1 (P)2 (Ser/Thr)1 <=> (GalNAc)1 (GlcNAc)1 (Man)1 (Rib-ol)2 (P)3 (Ser/Thr)1. G13093 + CDP-ribitol <=> G13094 + CMP (R12295, EC 2.7.8.-). Catalysed by fukutin-related protein: fkrp (140314293).
(8) (GalNAc)1 (GlcNAc)1 (Man)1 (Rib-ol)2 (P)3 (Ser/Thr)1 <=> (GalNAc)1 (GlcNAc)1 (Man)1 (Rib-ol)2 (Xyl)1 (P)3 (Ser/Thr)1. Reaction R12244.
(9) (GalNAc)1 (GlcNAc)1 (Man)1 (Rib-ol)2 (Xyl)1 (P)3 (Ser/Thr)1 <=> (GalNAc)1 (GlcA)1 (GlcNAc)1 (Man)1 (Rib-ol)2 (Xyl)1 (P)3 (Ser/Thr)1. G13095 + UDP-D-glucuronate <=> G13096 + UDP (R12296, EC 2.4.1.-). Catalysed by beta-1,4-glucuronyltransferase 1: b4gat1 (140281788).
(10) (GalNAc)1 (GlcA)1 (GlcNAc)1 (Man)1 (Rib-ol)2 (Xyl)1 (P)3 (Ser/Thr)1 <=> (GalNAc)1 (GlcA)1 (GlcNAc)1 (Man)1 (Rib-ol)2 (Xyl)2 (P)3 (Ser/Thr)1. G13096 + UDP-D-xylose <=> G13097 + UDP (R12297, EC 2.4.2.-). Catalysed by glycosyltransferase-like protein LARGE: large1 (140282970), large2 (140301409).
(11) (GalNAc)1 (GlcA)1 (GlcNAc)1 (Man)1 (Rib-ol)2 (Xyl)2 (P)3 (Ser/Thr)1 <=> (GalNAc)1 (GlcA)2 (GlcNAc)1 (Man)1 (Rib-ol)2 (Xyl)2 (P)3 (Ser/Thr)1. G13097 + UDP-D-glucuronate <=> G13098 + UDP (R12298, EC 2.4.1.-). Catalysed by glycosyltransferase-like protein LARGE: large1, large2.

Steroid hormone biosynthesis, cholesterol => pregnenolone => progesterone (module M00107, partly present)
(1) Cholesterol <=> 20alpha-Hydroxycholesterol. Cholesterol + Oxygen + 2 H+ + 2 Reduced adrenal ferredoxin <=> 20alpha-Hydroxycholesterol + H2O + 2 Oxidized adrenal ferredoxin (R01454, EC 1.14.15.6). Catalysed by cholesterol monooxygenase (side-chain-cleaving): cyp11a1.2 (140306614).
(2) 20alpha-Hydroxycholesterol <=> 20alpha,22beta-Dihydroxycholesterol. 20alpha-Hydroxycholesterol + Oxygen + 2 Reduced adrenal ferredoxin + 2 H+ <=> 20alpha,22beta-Dihydroxycholesterol + H2O + 2 Oxidized adrenal ferredoxin (R04854, EC 1.14.15.6). Catalysed by cholesterol monooxygenase (side-chain-cleaving): cyp11a1.2.
(3) From the substrate of step 1: Cholesterol <=> 22(R)-Hydroxycholesterol. Cholesterol + Oxygen + 2 Reduced adrenal ferredoxin + 2 H+ <=> 22(R)-Hydroxycholesterol + H2O + 2 Oxidized adrenal ferredoxin (R02723, EC 1.14.15.6). Catalysed by cholesterol monooxygenase (side-chain-cleaving): cyp11a1.2.
(4) 22(R)-Hydroxycholesterol <=> 20alpha,22beta-Dihydroxycholesterol. 22(R)-Hydroxycholesterol + Oxygen + 2 Reduced adrenal ferredoxin + 2 H+ <=> 20alpha,22beta-Dihydroxycholesterol + H2O + 2 Oxidized adrenal ferredoxin (R04855, EC 1.14.15.6). Catalysed by cholesterol monooxygenase (side-chain-cleaving): cyp11a1.2.
(5) 20alpha,22beta-Dihydroxycholesterol <=> Pregnenolone. 20alpha,22beta-Dihydroxycholesterol + Oxygen + 2 Reduced adrenal ferredoxin + 2 H+ <=> 4-Methylpentanal + Pregnenolone + 2 H2O + 2 Oxidized adrenal ferredoxin (R03933, EC 1.14.15.6). Catalysed by cholesterol monooxygenase (side-chain-cleaving): cyp11a1.2.
(6) Pregnenolone <=> Progesterone. Reaction R02216.

Malonate semialdehyde pathway, propanoyl-CoA => acetyl-CoA (module M00013, partly present)
(1) Propanoyl-CoA <=> Propenoyl-CoA. Propanoyl-CoA + Oxygen <=> Propenoyl-CoA + Hydrogen peroxide (R12356, EC 1.3.3.6). Catalysed by acyl-CoA oxidase: acox3, acox1.
(2) Propenoyl-CoA <=> 3-Hydroxypropionyl-CoA. 3-Hydroxypropionyl-CoA <=> Propenoyl-CoA + H2O (R03045, EC 4.2.1.17). Catalysed by enoyl-CoA hydratase: echs1; enoyl-CoA hydratase / 3-hydroxyacyl-CoA dehydrogenase / 3,2-trans-enoyl-CoA isomerase: ehhadh; enoyl-CoA hydratase / long-chain 3-hydroxyacyl-CoA dehydrogenase: hadhab.
(3) 3-Hydroxypropionyl-CoA <=> 3-Hydroxypropanoate. 3-Hydroxypropanoate + CoA <=> 3-Hydroxypropionyl-CoA + H2O (R03158, EC 3.1.2.4). Catalysed by 3-hydroxyisobutyryl-CoA hydrolase: hibch (140319007).
(4) 3-Hydroxypropanoate <=> 3-Oxopropanoate. Reaction R01608.
(5) 3-Oxopropanoate <=> Acetyl-CoA. 3-Oxopropanoate + CoA + NAD+ <=> Acetyl-CoA + CO2 + NADH + H+ (R00705, EC 1.2.1.18, 1.2.1.27). Catalysed by malonate-semialdehyde dehydrogenase (acetylating) / methylmalonate-semialdehyde dehydrogenase: 140267119, aldh6a1 (140270864). Alternatively: 3-Oxopropanoate + CoA + NADP+ <=> Acetyl-CoA + CO2 + NADPH + H+ (R00706, EC 1.2.1.18). Catalysed by malonate-semialdehyde dehydrogenase (acetylating) / methylmalonate-semialdehyde dehydrogenase: 140267119, aldh6a1.

Glucuronate pathway (uronate pathway) (module M00014, partly present)
(1) UDP-glucose <=> UDP-glucuronate. UDP-glucose + H2O + 2 NAD+ <=> UDP-glucuronate + 2 NADH + 2 H+ (R00286, EC 1.1.1.22). Catalysed by UDPglucose 6-dehydrogenase: ugdh (140304584).
(2) UDP-glucuronate <=> beta-D-Glucuronoside. Reaction R01383.
(3) beta-D-Glucuronoside <=> D-Glucuronate. H2O + beta-D-Glucuronoside <=> D-Glucuronate + Alcohol (R01478, EC 3.2.1.31). Catalysed by beta-glucuronidase: gusb; klotho: kl (140279457).
(4) D-Glucuronate <=> L-Gulonate. L-Gulonate + NADP+ <=> D-Glucuronate + NADPH + H+ (R01481, EC 1.1.1.2). Catalysed by alcohol dehydrogenase (NADP+): akr1a1a (140309948), akr1a1b (140312384).
(5) L-Gulonate <=> 3-Dehydro-L-gulonate. L-Gulonate + NAD+ <=> 3-Dehydro-L-gulonate + NADH + H+ (R02640, EC 1.1.1.45). Catalysed by L-gulonate 3-dehydrogenase: cryl1 (140319701).
(6) 3-Dehydro-L-gulonate <=> L-Xylulose. Reaction R01905.
(7) L-Xylulose <=> Xylitol. Reaction R01904.
(8) Xylitol <=> D-Xylulose. Reaction R01896.
(9) D-Xylulose <=> D-Xylulose 5-phosphate. ATP + D-Xylulose <=> ADP + D-Xylulose 5-phosphate (R01639, EC 2.7.1.17). Catalysed by xylulokinase: xylb (140284908).

Ornithine-ammonia cycle (module M00978, partly present)
(1) Ammonia <=> L-Glutamine. ATP + L-Glutamate + Ammonia <=> ADP + Orthophosphate + L-Glutamine (R00253, EC 6.3.1.2). Catalysed by glutamine synthetase: glula (140269388), 140277234.
(2) L-Glutamine <=> Carbamoyl phosphate. 2 ATP + L-Glutamine + HCO3- + H2O <=> 2 ADP + Orthophosphate + L-Glutamate + Carbamoyl phosphate (R00575, EC 6.3.5.5). Catalysed by carbamoyl-phosphate synthase / aspartate carbamoyltransferase / dihydroorotase: cad (140266648).
(3) Carbamoyl phosphate <=> L-Citrulline. Reaction R01398 (otc), as in step 1 of module M00844.
(4) L-Citrulline <=> N-(L-Arginino)succinate. Reaction R01954 (ass1), as in step 2 of module M00844.
(5) N-(L-Arginino)succinate <=> L-Arginine. Reaction R01086 (asl), as in step 3 of module M00844.
(6) L-Arginine <=> CO2 + Ammonia. Reaction R13308.

Pyrimidine degradation, uracil => beta-alanine, thymine => 3-aminoisobutanoate (module M00046, partly present)
(1) Uracil <=> 5,6-Dihydrouracil. 5,6-Dihydrouracil + NADP+ <=> Uracil + NADPH + H+ (R00978, EC 1.3.1.2). Catalysed by dihydropyrimidine dehydrogenase (NADP+): dpydb (140268813).
(2) 5,6-Dihydrouracil <=> 3-Ureidopropionate. Reaction R02269.
(3) 3-Ureidopropionate <=> beta-Alanine. 3-Ureidopropionate + H2O <=> beta-Alanine + CO2 + Ammonia (R00905, EC 3.5.1.6). Catalysed by beta-ureidopropionase: upb1 (140310267).
(4) New starting compound: Thymine <=> (R)-5,6-Dihydrothymine. (R)-5,6-Dihydrothymine + NADP+ <=> Thymine + NADPH + H+ (R01415, EC 1.3.1.2). Catalysed by dihydropyrimidine dehydrogenase (NADP+): dpydb.
(5) (R)-5,6-Dihydrothymine <=> (R)-3-Ureidoisobutyrate. Reaction R03055.
(6) (R)-3-Ureidoisobutyrate <=> (R)-3-Amino-2-methylpropanoate. (R)-3-Ureidoisobutyrate + H2O <=> (R)-3-Amino-2-methylpropanoate + CO2 + Ammonia (R04666, EC 3.5.1.6). Catalysed by beta-ureidopropionase: upb1.

Deoxyribonucleotide biosynthesis, ADP/GDP/CDP/UDP => dATP/dGTP/dCTP/dUTP (module M00053, partly present)
(1) ADP <=> dADP. Reaction R02017.
(2) dADP <=> dATP. ATP + dADP <=> ADP + dATP (R01137, EC 2.7.4.6). Catalysed by nucleoside-diphosphate kinase: nme4.
(3) New starting compound: GDP <=> dGDP. Reaction R02019.
(4) dGDP <=> dGTP. ATP + dGDP <=> ADP + dGTP (R01857, EC 2.7.4.6). Catalysed by nucleoside-diphosphate kinase: nme4.
(5) New starting compound: CDP <=> dCDP. Reaction R02024.
(6) dCDP <=> dCTP. ATP + dCDP <=> ADP + dCTP (R02326, EC 2.7.4.6). Catalysed by nucleoside-diphosphate kinase: nme4.
(7) New starting compound: UDP <=> dUDP. Reaction R02018.
(8) dUDP <=> dUTP. ATP + dUDP <=> ADP + dUTP (R02331, EC 2.7.4.6). Catalysed by nucleoside-diphosphate kinase: nme4.

O-glycan biosynthesis, mucin type core (module M00056, partly present)
(1) [Protein]-L-serine + UDP-N-acetyl-D-galactosamine <=> Tn antigen. Reaction R05907.
(2) Tn antigen <=> Thomsen-Friedenreich antigen. UDP-D-galactose + Tn antigen <=> UDP + Thomsen-Friedenreich antigen (R05908, EC 2.4.1.122). Catalysed by glycoprotein-N-acetylgalactosamine 3-beta-galactosyltransferase: c1galt1la (140272278), c1galt1a (140275404), c1galt1lb (140303510).
(3) Thomsen-Friedenreich antigen <=> (Gal)1 (GalNAc)1 (GlcNAc)1 (Ser/Thr)1. UDP-N-acetyl-D-glucosamine + Thomsen-Friedenreich antigen <=> UDP + G00025 (R05912, EC 2.4.1.102). Catalysed by beta-1,3-galactosyl-O-glycosyl-glycoprotein beta-1,6-N-acetylglucosaminyltransferase: 140309840; N-acetylglucosaminyltransferase 3, mucin type: gcnt3 (140307118); beta-1,6-N-acetylglucosaminyltransferase 4: 140277252.
(4) From the product of step 1: Tn antigen <=> (GalNAc)1 (GlcNAc)1 (Ser/Thr)1. Reaction R05909.
(5) (GalNAc)1 (GlcNAc)1 (Ser/Thr)1 <=> (GalNAc)1 (GlcNAc)2 (Ser/Thr)1. UDP-N-acetyl-D-glucosamine + G00028 <=> UDP + G00029 (R05915, EC 2.4.1.148). Catalysed by N-acetylglucosaminyltransferase 3, mucin type: gcnt3.
(6) From the product of step 1: Tn antigen <=> (GalNAc)1 (GlcNAc)1 (Ser/Thr)1. UDP-N-acetyl-D-glucosamine + Tn antigen <=> UDP + G00031 (R05910, EC 2.4.1.102). Catalysed by beta-1,3-galactosyl-O-glycosyl-glycoprotein beta-1,6-N-acetylglucosaminyltransferase: 140309840.

Tyrosine degradation, tyrosine => homogentisate (module M00044, partly present)
(1) L-Tyrosine <=> 3-(4-Hydroxyphenyl)pyruvate. L-Tyrosine + 2-Oxoglutarate <=> 3-(4-Hydroxyphenyl)pyruvate + L-Glutamate (R00734, EC 2.6.1.1, 2.6.1.5). Catalysed by tyrosine aminotransferase: tat (140306774); aspartate aminotransferase, mitochondrial: got2b (140301847).
(2) 3-(4-Hydroxyphenyl)pyruvate <=> Homogentisate. Reaction R02521.
(3) Homogentisate <=> 4-Maleylacetoacetate. Homogentisate + Oxygen <=> 4-Maleylacetoacetate (R02519, EC 1.13.11.5). Catalysed by homogentisate 1,2-dioxygenase: hgd (140284207).
(4) 4-Maleylacetoacetate <=> 4-Fumarylacetoacetate (R03181, EC 5.2.1.2). Catalysed by maleylacetoacetate isomerase: gstz1 (140270866).
(5) 4-Fumarylacetoacetate <=> Acetoacetate + Fumarate. Acetoacetate + Fumarate <=> 4-Fumarylacetoacetate + H2O (R01364, EC 3.7.1.2). Catalysed by fumarylacetoacetase: fah (140302280).

beta-Oxidation, peroxisome, VLCFA (module M00861, partly present)
(1) (6Z,9Z,12Z,15Z,18Z,21Z)-Tetracosahexaenoyl-CoA => (2E,6Z,9Z,12Z,15Z,18Z,21Z)-Tetracosaheptaenoyl-CoA. (6Z,9Z,12Z,15Z,18Z,21Z)-Tetracosahexaenoyl-CoA + Oxygen <=> (2E,6Z,9Z,12Z,15Z,18Z,21Z)-Tetracosaheptaenoyl-CoA + Hydrogen peroxide (R07934, EC 1.3.3.6). Catalysed by acyl-CoA oxidase: acox3, acox1.
(2) (2E,6Z,9Z,12Z,15Z,18Z,21Z)-Tetracosaheptaenoyl-CoA => (3R,6Z,9Z,12Z,15Z,18Z,21Z)-3-Hydroxytetracosahexaenoyl-CoA. Reaction R07935.
(3) (3R,6Z,9Z,12Z,15Z,18Z,21Z)-3-Hydroxytetracosahexaenoyl-CoA => (6Z,9Z,12Z,15Z,18Z,21Z)-3-Oxotetracosahexaenoyl-CoA. Reaction R07936.
(4) (6Z,9Z,12Z,15Z,18Z,21Z)-3-Oxotetracosahexaenoyl-CoA => (4Z,7Z,10Z,13Z,16Z,19Z)-Docosahexaenoyl-CoA. (4Z,7Z,10Z,13Z,16Z,19Z)-Docosahexaenoyl-CoA + Acetyl-CoA <=> CoA + (6Z,9Z,12Z,15Z,18Z,21Z)-3-Oxotetracosahexaenoyl-CoA (R07937, EC 2.3.1.16, 2.3.1.176). Catalysed by acetyl-CoA acyltransferase 1: acaa1; sterol carrier protein 2: scp2a (140269269).
(5) New starting compound: (6Z,9Z,12Z,15Z,18Z)-Tetracosapentaenoyl-CoA => (2E,6Z,9Z,12Z,15Z,18Z)-Tetracosahexaenoyl-CoA. (6Z,9Z,12Z,15Z,18Z)-Tetracosapentaenoyl-CoA + Oxygen <=> (2E,6Z,9Z,12Z,15Z,18Z)-Tetracosahexaenoyl-CoA + Hydrogen peroxide (R07950, EC 1.3.3.6). Catalysed by acyl-CoA oxidase: acox3, acox1.
(6) (2E,6Z,9Z,12Z,15Z,18Z)-Tetracosahexaenoyl-CoA => (3R,6Z,9Z,12Z,15Z,18Z)-3-Hydroxytetracosapentaenoyl-CoA. Reaction R07951.
(7) (3R,6Z,9Z,12Z,15Z,18Z)-3-Hydroxytetracosapentaenoyl-CoA => (6Z,9Z,12Z,15Z,18Z)-3-Oxotetracosapentaenoyl-CoA. Reaction R07952.
(8) (6Z,9Z,12Z,15Z,18Z)-3-Oxotetracosapentaenoyl-CoA => (4Z,7Z,10Z,13Z,16Z)-Docosapentaenoyl-CoA. (4Z,7Z,10Z,13Z,16Z)-Docosapentaenoyl-CoA + Acetyl-CoA <=> CoA + (6Z,9Z,12Z,15Z,18Z)-3-Oxotetracosapentaenoyl-CoA (R07953, EC 2.3.1.16, 2.3.1.176). Catalysed by acetyl-CoA acyltransferase 1: acaa1; sterol carrier protein 2: scp2a.

Pyrimidine deoxyribonucleotide biosynthesis, UDP => dTTP (module M00938, partly present)
(1) UDP <=> dUDP. Reaction R02018.
(2) dUDP <=> dUTP. Reaction R02331 (nme4), as in step 8 of module M00053.
(3) dUTP <=> dUMP. dUTP + H2O <=> dUMP + Diphosphate (R02100, EC 3.6.1.23). Catalysed by dUTP diphosphatase: dut (140302135).
(4) dUMP <=> dTMP. Reaction R02101 or R06613.
(5) dTMP <=> dTDP. ATP + dTMP <=> ADP + dTDP (R02094, EC 2.7.4.9). Catalysed by dTMP kinase: dtymk (140312349).
(6) dTDP <=> dTTP. ATP + dTDP <=> ADP + dTTP (R02093, EC 2.7.4.6). Catalysed by nucleoside-diphosphate kinase: nme4.

Guanine ribonucleotide biosynthesis, IMP => GDP,GTP (module M00050, partly present)
(1) IMP <=> Xanthosine 5'-phosphate. Reaction R01130.
(2) Xanthosine 5'-phosphate <=> GMP. ATP + Xanthosine 5'-phosphate + Ammonia <=> AMP + Diphosphate + GMP (R01230, EC 6.3.5.2). Catalysed by GMP synthase (glutamine-hydrolysing): gmps (140314505). Alternatively: ATP + Xanthosine 5'-phosphate + L-Glutamine + H2O <=> AMP + Diphosphate + GMP + L-Glutamate (R01231, EC 6.3.5.2). Catalysed by GMP synthase (glutamine-hydrolysing): gmps.
(3) GMP <=> GDP. Reaction R00332.
(4) GDP <=> GTP. ATP + GDP <=> ADP + GTP (R00330, EC 2.7.4.6). Catalysed by nucleoside-diphosphate kinase: nme4.

Inositol phosphate metabolism, Ins(1,3,4,5)P4 => Ins(1,3,4)P3 => myo-inositol (module M00131, partly present)
(1) 1D-myo-Inositol 1,3,4,5-tetrakisphosphate <=> 1D-myo-Inositol 1,3,4-trisphosphate. 1D-myo-Inositol 1,3,4,5-tetrakisphosphate + H2O <=> 1D-myo-Inositol 1,3,4-trisphosphate + Orthophosphate (R03430, EC 3.1.3.56). Catalysed by inositol polyphosphate 5-phosphatase INPP5J/K: inpp5ja (140277338), inpp5kb (140280240), inpp5jb (140309856), inpp5ka (140314700).
(2) 1D-myo-Inositol 1,3,4-trisphosphate <=> D-myo-Inositol 3,4-bisphosphate. Reaction R03427.
(3) D-myo-Inositol 3,4-bisphosphate <=> 1D-myo-Inositol 3-phosphate. D-myo-Inositol 3,4-bisphosphate + H2O <=> 1D-myo-Inositol 3-phosphate + Orthophosphate (R04372, EC 3.1.3.66). Catalysed by inositol polyphosphate-4-phosphatase: 140281514, 140300304, inpp4b (140305883), inpp4aa (140319146).
(4) 1D-myo-Inositol 3-phosphate <=> myo-Inositol. 1D-myo-Inositol 3-phosphate + H2O <=> myo-Inositol + Orthophosphate (R01187, EC 3.1.3.25). Catalysed by myo-inositol-1(or 4)-monophosphatase: 140269294, 140284634.

Histidine degradation, histidine => N-formiminoglutamate => glutamate (module M00045, partly present)
(1) L-Histidine <=> Urocanate. L-Histidine <=> Urocanate + Ammonia (R01168, EC 4.3.1.3). Catalysed by histidine ammonia-lyase: 140282554, hal (140307313).
(2) Urocanate <=> 4-Imidazolone-5-propanoate. 4-Imidazolone-5-propanoate <=> Urocanate + H2O (R02914, EC 4.2.1.49). Catalysed by urocanate hydratase: uroc1 (140303477).
(3) 4-Imidazolone-5-propanoate <=> N-Formimino-L-glutamate. 4-Imidazolone-5-propanoate + H2O <=> N-Formimino-L-glutamate (R02288, EC 3.5.2.7). Catalysed by imidazolonepropionase: amdhd1 (140282651).
(4) N-Formimino-L-glutamate <=> N-Formyl-L-glutamate. Reaction R02286.
(5) N-Formyl-L-glutamate <=> L-Glutamate. Reaction R00525.

Pentose phosphate pathway, oxidative phase, glucose-6P => ribulose-5P (module M00006, partly present)
(1) beta-D-Glucose 6-phosphate <=> D-Glucono-1,5-lactone 6-phosphate. Reaction R02736 or R10907.
(2) D-Glucono-1,5-lactone 6-phosphate <=> 6-Phospho-D-gluconate. D-Glucono-1,5-lactone 6-phosphate + H2O <=> 6-Phospho-D-gluconate (R02035, EC 3.1.1.31). Catalysed by 6-phosphogluconolactonase: pgls (140273843).
(3) 6-Phospho-D-gluconate <=> D-Ribulose 5-phosphate. 6-Phospho-D-gluconate + NADP+ <=> D-Ribulose 5-phosphate + CO2 + NADPH + H+ (R01528, EC 1.1.1.44). Catalysed by 6-phosphogluconate dehydrogenase: pgd (140271293). Alternatively: 6-Phospho-D-gluconate + NAD+ <=> D-Ribulose 5-phosphate + CO2 + NADH + H+ (R10221, EC 1.1.1.343). Catalysed by 6-phosphogluconate dehydrogenase: pgd.

Glycine cleavage system (module M00621, partly present)
(1) Glycine + Lipoylprotein <=> [Protein]-S8-aminomethyldihydrolipoyllysine + CO2. Reaction R03425.
(2) [Protein]-S8-aminomethyldihydrolipoyllysine + Tetrahydrofolate <=> Dihydrolipoylprotein + 5,10-Methylenetetrahydrofolate + Ammonia (R04125, EC 2.1.2.10). Catalysed by glycine cleavage system T protein (aminomethyltransferase): amt (140272127).
(3) Dihydrolipoylprotein <=> Lipoylprotein. Dihydrolipoylprotein + NAD+ <=> Lipoylprotein + NADH + H+ (R03815, EC 1.8.1.4). Catalysed by dihydrolipoyl dehydrogenase: dld.
(4) From the substrate of step 2: Glycine + Tetrahydrofolate <=> Ammonia + 5,10-Methylenetetrahydrofolate. Glycine + Tetrahydrofolate + NAD+ <=> 5,10-Methylenetetrahydrofolate + Ammonia + CO2 + NADH + H+ (R01221, EC 1.4.1.27). Catalysed by dihydrolipoyl dehydrogenase: dld; glycine cleavage system T protein (aminomethyltransferase): amt.

Galactose degradation, Leloir pathway, galactose => alpha-D-glucose-1P (module M00632, partly present)
(1) D-Galactose <=> alpha-D-Galactose (R10619, EC 5.1.3.3). Catalysed by aldose 1-epimerase: galm (140313453).
(2) alpha-D-Galactose <=> alpha-D-Galactose 1-phosphate. ATP + alpha-D-Galactose <=> ADP + alpha-D-Galactose 1-phosphate (R01092, EC 2.7.1.6). Catalysed by galactokinase: galk1 (140278292).
(3) alpha-D-Galactose 1-phosphate + UDP-glucose <=> UDP-alpha-D-galactose + D-Glucose 1-phosphate. Reaction R00955.
(4) UDP-alpha-D-galactose <=> UDP-glucose. UDP-glucose <=> UDP-alpha-D-galactose (R00291, EC 5.1.3.2). Catalysed by UDP-glucose 4-epimerase: gale (140270058).

Dermatan sulfate degradation (module M00076, partly present)
(1) Dermatan sulfate <=> (GalNAc)2 (GlcA)1 (LIdoA)1 (S)3. Reaction R07820.
(2) (GalNAc)2 (GlcA)1 (LIdoA)1 (S)3 <=> (GalNAc)2 (GlcA)1 (LIdoA)1 (S)2. G13041 + H2O <=> G13042 + Sulfate (R07821, EC 3.1.6.13). Catalysed by iduronate 2-sulfatase: ids.
(3) (GalNAc)2 (GlcA)1 (LIdoA)1 (S)2 <=> (GalNAc)2 (GlcA)1 (S)2. G13042 + H2O <=> G12336 + L-Iduronic acid (R07822, EC 3.2.1.76). Catalysed by L-iduronidase: idua.
(4) (GalNAc)2 (GlcA)1 (S)2 <=> (GalNAc)2 (GlcA)1 (S)1. Reaction R07823.
(5) (GalNAc)2 (GlcA)1 (S)1 <=> DWA-2. G13043 + H2O <=> DWA-2 + N-Acetylgalactosamine (R07824, EC 3.2.1.35). Catalysed by hyaluronoglucosaminidase: 140271883, hyal3 (140272187), 140282783, hyal2a (140303279), hyal1 (140303281), hyal2b (140303364), spam1 (140306677), hyal4 (140306734), hyal6 (140306735).

Keratan sulfate degradation (module M00079, partly present)
(1) Keratan sulfate <=> (Gal)2 (GlcNAc)2 (S)3. Reaction R07805.
(2) (Gal)2 (GlcNAc)2 (S)3 <=> (Gal)2 (GlcNAc)2 (S)2. G01945 + H2O <=> G01977 + Sulfate (R07806, EC 3.1.6.4). Catalysed by N-acetylgalactosamine-6-sulfatase: galns (140302012).
(3) (Gal)2 (GlcNAc)2 (S)2 <=> (Gal)1 (GlcNAc)2 (S)2. G01977 + H2O <=> G13073 + D-Galactose (R07807, EC 3.2.1.23). Catalysed by beta-galactosidase: glb1 (140305959).
(4) (Gal)1 (GlcNAc)2 (S)2 <=> (Gal)1 (GlcNAc)2 (S)1. G13073 + H2O <=> G13074 + Sulfate (R07808, EC 3.1.6.14). Catalysed by N-acetylglucosamine-6-sulfatase: gnsb, gnsa.
(5) (Gal)1 (GlcNAc)2 (S)1 <=> (Gal)1 (GlcNAc)1 (S)1. Reaction R07809.

Triacylglycerol biosynthesis (module M00089, partly present)
(1) sn-Glycerol 3-phosphate <=> 1-Acyl-sn-glycerol 3-phosphate. Reaction R00851.
(2) 1-Acyl-sn-glycerol 3-phosphate <=> Phosphatidate. Phosphatidate + CoA <=> 1-Acyl-sn-glycerol 3-phosphate + Acyl-CoA (R02241, EC 2.3.1.51). Catalysed by lysocardiolipin and lysophospholipid acyltransferase: lclat1 (140269865); lysophosphatidic acid acyltransferase / lysophosphatidylinositol acyltransferase: agpat4 (140313164), agpat3 (140319588); lysophosphatidiate acyltransferase: agpat5 (140313123).
(3) Phosphatidate <=> 1,2-Diacyl-sn-glycerol. Phosphatidate + H2O <=> 1,2-Diacyl-sn-glycerol + Orthophosphate (R02239, EC 3.1.3.4). Catalysed by phosphatidate phosphatase LPIN: lpin1b (140266885), lpin2 (140268740), 140284811, lpin1a (140301722), 140303693.
(4) 1,2-Diacyl-sn-glycerol <=> Triacylglycerol. Triacylglycerol + CoA <=> 1,2-Diacyl-sn-glycerol + Acyl-CoA (R02251, EC 2.3.1.20). Catalysed by diacylglycerol O-acyltransferase 2: dgat2 (140279583), mogat3b (140280131).

Molybdenum cofactor biosynthesis, GTP => molybdenum cofactor (module M00880, partly present)
(1) GTP <=> (8S)-3',8-Cyclo-7,8-dihydroguanosine 5'-triphosphate. Reaction R09394.
(2) (8S)-3',8-Cyclo-7,8-dihydroguanosine 5'-triphosphate <=> Precursor Z. Reaction R11372.
(3) Precursor Z <=> Molybdopterin. Precursor Z + 2 Thiocarboxy-[sulfur-carrier protein] <=> Molybdopterin + 2 Sulfur-carrier protein (R09395, EC 2.8.1.12). Catalysed by molybdopterin synthase catalytic subunit: 140276723.
(4) Molybdopterin <=> Adenylated molybdopterin. ATP + Molybdopterin <=> Diphosphate + Adenylated molybdopterin (R09726, EC 2.7.7.75). Catalysed by gephyrin: gphnb (140267290), gphna (140269853).
(5) Adenylated molybdopterin <=> Molybdoenzyme molybdenum cofactor. Adenylated molybdopterin + Molybdate <=> Molybdoenzyme molybdenum cofactor + AMP + H2O (R09735, EC 2.10.1.1). Catalysed by gephyrin: gphnb, gphna.

UDP-GlcNAc biosynthesis, eukaryotes, Fru-6P => UDP-GlcNAc (module M00892, partly present)
(1) D-Fructose 6-phosphate <=> D-Glucosamine 6-phosphate. L-Glutamine + D-Fructose 6-phosphate <=> L-Glutamate + D-Glucosamine 6-phosphate (R00768, EC 2.6.1.16). Catalysed by glutamine---fructose-6-phosphate transaminase (isomerizing): 140310071, gfpt2 (140318148).
(2) D-Glucosamine 6-phosphate <=> N-Acetyl-D-glucosamine 6-phosphate. Acetyl-CoA + D-Glucosamine 6-phosphate <=> CoA + N-Acetyl-D-glucosamine 6-phosphate (R02058, EC 2.3.1.4). Catalysed by glucosamine-phosphate N-acetyltransferase: gnpnat1 (140301710).
(3) N-Acetyl-D-glucosamine 6-phosphate <=> N-Acetyl-alpha-D-glucosamine 1-phosphate. Reaction R08193.
